A KEGG organism pathway
Organism: Staphylococcus aureus subsp. aureus ST228/15532 (MRSA) (Prokaryotes > Bacteria > Bacilli > Staphylococcus)
Derived from the reference map by orthology, which does not show that the pathway is active here.

Reactions
  Phosphatidate => CDP-diacylglycerol. CTP + Phosphatidate <=> Diphosphate + CDP-diacylglycerol (R01799, EC 2.7.7.41). Catalysed by phosphatidate cytidylyltransferase: cdsA (SAI3T3_1009050).
  1,2-Diacyl-sn-glycerol => Phosphatidate. ATP + 1,2-Diacyl-sn-glycerol <=> ADP + Phosphatidate (R02240, EC 2.7.1.107). Catalysed by diacylglycerol kinase (ATP): SAI3T3_1014390.
  sn-Glycero-3-phosphocholine => sn-Glycerol 3-phosphate + Choline. sn-Glycero-3-phosphocholine + H2O <=> Choline + sn-Glycerol 3-phosphate (R01030, EC 3.1.4.46). Catalysed by glycerophosphoryl diester phosphodiesterase: SAI3T3_1000260, glpQ1 (SAI3T3_1001740), glpQ (SAI3T3_1006710), SAI3T3_1007970, SAI3T3_1012580.
  sn-Glycerol 3-phosphate <=> Glycerone phosphate. sn-Glycerol 3-phosphate + NAD+ <=> Glycerone phosphate + NADH + H+ (R00842, EC 1.1.1.94). Catalysed by glycerol-3-phosphate dehydrogenase (NAD(P)+): gpsA (SAI3T3_1010660).
  1-Acyl-sn-glycerol 3-phosphate => Phosphatidate. Phosphatidate + CoA <=> 1-Acyl-sn-glycerol 3-phosphate + Acyl-CoA (R02241, EC 2.3.1.51). Catalysed by 1-acyl-sn-glycerol-3-phosphate acyltransferase: SAI3T3_1012640.
  sn-Glycerol 1-phosphate => Heptaprenylglyceryl phosphate. sn-Glycerol 1-phosphate + all-trans-Heptaprenyl diphosphate <=> Heptaprenylglyceryl phosphate + Diphosphate (R12699, EC 2.5.1.-). Catalysed by heptaprenylglyceryl phosphate synthase: pcrB (SAI3T3_1014460).
  Heptaprenylglycerol => Diacetylheptaprenylglycerol. Heptaprenylglycerol + 2 Acetyl-CoA <=> Diacetylheptaprenylglycerol + 2 CoA (R12701, EC 2.3.1.-). Catalysed by heptaprenylglycerol acetyltransferase: SAI3T3_1005960.
  sn-Glycerol 3-phosphate <=> Glycerone phosphate. sn-Glycerol 3-phosphate + NADP+ <=> Glycerone phosphate + NADPH + H+ (R00844, EC 1.1.1.94). Catalysed by glycerol-3-phosphate dehydrogenase (NAD(P)+): gpsA.
  sn-Glycerol 3-phosphate <=> Glycerone phosphate. sn-Glycerol 3-phosphate + FAD <=> Glycerone phosphate + FADH2 (R00848, EC 1.1.5.3). Catalysed by glycerol-3-phosphate dehydrogenase: glpD (SAI3T3_1009370).
  sn-Glycerol 3-phosphate => 1-Acyl-sn-glycerol 3-phosphate. Acyl phosphate + sn-Glycerol 3-phosphate <=> 1-Acyl-sn-glycerol 3-phosphate + Orthophosphate (R12241, EC 2.3.1.275). Catalysed by acyl phosphate:glycerol-3-phosphate acyltransferase: plsY (SAI3T3_1009720).
  sn-Glycero-3-phosphoethanolamine => Ethanolamine + sn-Glycerol 3-phosphate. sn-Glycero-3-phosphoethanolamine + H2O <=> Ethanolamine + sn-Glycerol 3-phosphate (R01470, EC 3.1.4.46). Catalysed by glycerophosphoryl diester phosphodiesterase: SAI3T3_1000260, glpQ1, glpQ, SAI3T3_1007970, SAI3T3_1012580.
  CDP-diacylglycerol => Phosphatidylglycerophosphate. CDP-diacylglycerol + sn-Glycerol 3-phosphate <=> CMP + Phosphatidylglycerophosphate (R01801, EC 2.7.8.5). Catalysed by CDP-diacylglycerol---glycerol-3-phosphate 3-phosphatidyltransferase: SAI3T3_1009230.
  Phosphatidylglycerophosphate => Phosphatidylglycerol. Phosphatidylglycerophosphate + H2O <=> Phosphatidylglycerol + Orthophosphate (R02029, EC 3.1.3.27). Catalysed by phosphatidylglycerophosphatase: SAI3T3_1011620.
  Phosphatidylglycerol => Cardiolipin. 2 Phosphatidylglycerol <=> Cardiolipin + Glycerol (R07390, EC 2.7.8.-). Catalysed by cardiolipin synthase A/B: cls1 (SAI3T3_1009460), cls (SAI3T3_1015380).

Other genes on the map
  SAI3T3_1012960: Lysophospholipase homolog [K01048; EC 3.1.1.5]

This pathway is Glycerophospholipid metabolism - Staphylococcus aureus subsp. aureus ST228/15532 (MRSA).
KEGG pathway sauk00564
Class: Metabolism > Lipid metabolism
